poly(glycerol phosphate) wall teichoic acid biosynthesis in Turicibacter sanguinis
Subsystem of Generated by homology with MetaCyc database (JunGeng/Microbiota-D3), a genome-scale metabolic model of Turicibacter sanguinis. It holds 3 reactions and 4 genes.

reaction | equation | compartment | EC | gene rule | PMID
polyisoprenyl-major teichoic acid--peptidoglycan teichoic acid transferase | ditrans,octacis-undecaprenyldiphospho-[(N-acetyl-beta-D-glucosaminyl)-(1,4)-]-N-acetyl-alpha-D-muramoyl-L-alanyl-gamma-D-glutamyl-meso-2,6-diaminopimeloyl-D-alanyl-D-alanine + D-Alanyl-alanyl-poly(glycerolphosphate) + H2O → di-trans,octa-cis-undecaprenyl phosphate + Gro-P-Teichoic-peptidoglycan + 2 H+ + di-trans,octa-cis-undecaprenyl diphosphate | system | - | WP_055244874.1 or WP_055274753.1 | -
undecaprenyl-phosphate N-acetylglucosaminyl 1-phosphate transferase;UDP-N-acetylglucosaminemdashundecaprenyl-phosphate N-acetylglucosaminephosphotransferase | di-trans,octa-cis-undecaprenyl phosphate + UDP-N-acetyl-alpha-D-glucosamine → N-acetyl-alpha-D-glucosaminyldiphospho-ditrans,octacis-undecaprenol + UMP | system | 2.7.8.33 | WP_055277113.1 | -
glycerol-3-phosphate cytidylyltransferase | CTP + sn-glycerol 3-phosphate + H+ → CDP-glycerol + diphosphate | system | 2.7.7.39 | WP_055276819.1 | -